Nucleotide salvage pathway in Peptostreptococcus stomatis DSM 17678
Subsystem of Peptostreptococcus_stomatis_DSM_17678 (opencobra/cobratoolbox), a genome-scale metabolic model of Peptostreptococcus stomatis DSM 17678. It holds 4 reactions and 5 genes.

reaction | equation | compartment | EC | gene rule | PMID
ADPT: adenine phosphoribosyltransferase | Adenine + 5-Phospho-alpha-D-ribose 1-diphosphate => AMP + Diphosphate | cytosol | 2.4.2.7, 2.4.2.8 | g.2602.peg.1586 | -
GUAPRT: guanine phosphoribosyltransferase | 5-Phospho-alpha-D-ribose 1-diphosphate + Guanine => Diphosphate + GMP | cytosol | 2.4.2.22, 2.4.2.7, 2.4.2.8 | g.2602.peg.1299 or g.2602.peg.1414 | -
HXPRT: hypoxanthine phosphoribosyltransferase (Hypoxanthine) | Hypoxanthine + 5-Phospho-alpha-D-ribose 1-diphosphate => Diphosphate + IMP | cytosol | 2.4.2.8 | g.2602.peg.1414 or g.2602.peg.1299 | -
UPPRT: uracil phosphoribosyltransferase | 5-Phospho-alpha-D-ribose 1-diphosphate + uracil => Diphosphate + UMP | cytosol | 2.4.2.9 | g.2602.peg.1040 and (g.2602.peg.1040 or g.2602.peg.363) | -

Genes: g.2602.peg.1586, g.2602.peg.1299, g.2602.peg.1414, g.2602.peg.1040, g.2602.peg.363